Drug metabolism - other enzymes in Enterococcus casseliflavus
Subsystem of 37734.92 (emmamglass/PATHGENN), a genome-scale metabolic model of Enterococcus casseliflavus. It holds 8 reactions and 14 genes.
The model file names no subsystems; reactions are grouped by the subsystem or pathway that their identifiers have in BiGG, VMH, KEGG or MetaCyc, so a group may be only a fragment of its pathway.
The model names genes by KEGG entries, such as ega:AL523_15080. These are probably homologs, not this organism's own genes.

reaction | equation | compartment | EC | gene rule | PMID
rxn11749_c: 5'-deoxy-5-fluorocytidine aminohydrolase | 5'-Deoxy-5-fluorocytidine + H2O + H+ <-> Doxifluridine + NH3 | cytosol | 3.5.4.5 | ega:AL523_15080 or ecas:ECBG_01366 or sagp:V193_04415 | -
rxn11760_c: ATP:5-fluorouridine 5'-phosphotransferase | 5-Fluorouridine + ATP <-> 5-Fluorouridine monophosphate + ADP + H+ | cytosol | 2.7.1.48 | ecas:ECBG_02381 | -
rxn11761_c: ATP:5-fluorodeoxyuridine 5'-phosphotransferase | Floxuridine + ATP <-> 5-Fluorodeoxyuridine monophosphate + ADP + H+ | cytosol | 2.7.1.21 | ecas:ECBG_02355 | -
rxn11766_c: 6-Methylthiopurine 5'-Monophosphate Ribonucleotide:Diphosphate Phospho-D-Ribosyltransferase | 6-Methylmercaptopurine + PRPP <-> 6-Methylthioinosine-5'-monophosphate + PPi + H+ | cytosol | 2.4.2.8 | ecas:ECBG_03164 | -
rxn11765_c: 6-Thioinosine 5'-Monophosphate:Diphosphate Phospho-D-Ribosyltransferase | Mercaptopurine + PRPP <-> 6-Thioinosine 5'-monophosphate + PPi + H+ | cytosol | 2.4.2.8 | ecas:ECBG_03164 | -
rxn11768_c: 6-thioinosine 5'-monophosphate:NAD+ oxidoreductase | 6-Thioinosine 5'-monophosphate + H2O + NAD <-> 6-Thioxanthine 5'-monophosphate + NADH + H+ | cytosol | 1.1.1.205 | ecas:ECBG_01126 or mfs:MFS40622_0148 or pya:PYCH_13820 or pth:PTH_0801 or tpie:A7C91_05305 | -
rxn11772_c: 6-Thioxanthine 5'-Monophosphate:L-Glutamine Amido-Ligase (Amp-Forming) | H2O + ATP + L-Glutamine + 6-Thioxanthine 5'-monophosphate <-> 6-Thioguanosine monophosphate + PPi + AMP + L-Glutamate + 3 H+ | cytosol | 6.3.5.2 | ega:AL523_06260 or chv:CHELV3228_0390 or lsz:JCM16776_0247 | -
rxn11773_c: 6-Thioguanosine Monophosphate:Diphosphate Phospho-D-Ribosyltransferase | Thioguanine + PRPP <-> PPi + H+ + 6-Thioguanosine monophosphate | cytosol | 2.4.2.8 | ecas:ECBG_03164 | -

Genes: ecas:ECBG_01126, mfs:MFS40622_0148, pya:PYCH_13820, pth:PTH_0801, tpie:A7C91_05305, ega:AL523_15080, ecas:ECBG_01366, sagp:V193_04415, ecas:ECBG_02381, ecas:ECBG_02355, ega:AL523_06260, chv:CHELV3228_0390, lsz:JCM16776_0247, ecas:ECBG_03164